AGORA2 Escherichia coli KTE206: Fluorobenzoate degradation
Organism: Escherichia coli KTE206
3 reactions and 1 gene.

- 3-Fluorocyclohexadiene-cis,cis-1,2-diol-1-carboxylate + NAD+ → 3-Fluorocatechol + CO2 + NADH in the cytosol. 3-fluorocyclohexadiene-cis,cis-1,2-diol-1-carboxylate:NAD+oxidoreductase (decarboxylating), encoded by WP_000347657.1.
- 4-Fluorocyclohexadiene-cis,cis-1,2-diol-1-carboxylate + NAD+ ⇌ 4-Fluorocatechol + CO2 + NADH in the cytosol. 4-fluorocyclohexadiene-cis,cis-1,2-diol-1-carboxylate:NAD+oxidoreductase (decarboxylating), encoded by WP_000347657.1.
- 5-Fluorocyclohexadiene-cis,cis-1,2-diol-1-carboxylate + NAD+ ⇌ 4-Fluorocatechol + CO2 + NADH in the cytosol. 5-Fluorocyclohexadiene-cis,cis-1,2-diol-1-carboxylate:NAD+oxidoreductase (decarboxylating), encoded by WP_000347657.1.